A KEGG organism pathway
Organism: Aeromonas hydrophila pc104A (Prokaryotes > Bacteria > other Gammaproteobacteria > Aeromonas)
Derived from the reference map by orthology, which does not show that the pathway is active here.

Reaction sequence 1
Step 1: L-Glutamine => Carbamoyl phosphate. 2 ATP + L-Glutamine + HCO3- + H2O <=> 2 ADP + Orthophosphate + L-Glutamate + Carbamoyl phosphate (R00575, EC 6.3.5.5). Catalysed by carbamoyl-phosphate synthase large subunit: carB (V429_14990); carbamoyl-phosphate synthase small subunit: V429_14995.
Step 2: Carbamoyl phosphate => N-Carbamoyl-L-aspartate. Carbamoyl phosphate + L-Aspartate <=> Orthophosphate + N-Carbamoyl-L-aspartate (R01397, EC 2.1.3.2). Catalysed by aspartate carbamoyltransferase catalytic subunit: V429_22525; aspartate carbamoyltransferase regulatory subunit: V429_22530.
Step 3: N-Carbamoyl-L-aspartate <=> (S)-Dihydroorotate. (S)-Dihydroorotate + H2O <=> N-Carbamoyl-L-aspartate (R01993, EC 3.5.2.3). Catalysed by dihydroorotase: V429_14325, V429_21635.
Step 4: (S)-Dihydroorotate <=> Orotate. (S)-Dihydroorotate + Quinone <=> Orotate + Hydroquinone (R01868, EC 1.3.5.2). Catalysed by dihydroorotate dehydrogenase: V429_11865.
Step 5: Orotate + 5-Phospho-alpha-D-ribose 1-diphosphate <=> Orotidine 5'-phosphate. Orotidine 5'-phosphate + Diphosphate <=> Orotate + 5-Phospho-alpha-D-ribose 1-diphosphate (R01870, EC 2.4.2.10). Catalysed by orotate phosphoribosyltransferase: pyrE (V429_23020).
Step 6: Orotidine 5'-phosphate => UMP. Orotidine 5'-phosphate <=> UMP + CO2 (R00965, EC 4.1.1.23). Catalysed by orotidine-5'-phosphate decarboxylase: V429_10230.

Reaction sequence 2
Step 1: UDP => dUDP. dUDP + Thioredoxin disulfide + H2O <=> Thioredoxin + UDP (R02018, EC 1.17.4.1). Catalysed by ribonucleoside-diphosphate reductase alpha chain: V429_04635, V429_11630; ribonucleoside-diphosphate reductase beta chain: V429_11625.
Step 2: dUDP <=> dUTP. ATP + dUDP <=> ADP + dUTP (R02331, EC 2.7.4.6). Catalysed by nucleoside-diphosphate kinase: V429_09945.
Step 3: dUTP => dUMP. dUTP + H2O <=> dUMP + Diphosphate (R02100, EC 3.6.1.23). Catalysed by dUTP diphosphatase: V429_00890.
Step 4: dUMP => dTMP. dUMP + 5,10-Methylenetetrahydrofolate <=> Dihydrofolate + dTMP (R02101, EC 2.1.1.45). Catalysed by thymidylate synthase: V429_03615.
Step 5: dTMP => dTDP. ATP + dTMP <=> ADP + dTDP (R02094, EC 2.7.4.9). Catalysed by dTMP kinase: V429_12020.
Step 6: dTDP <=> dTTP. ATP + dTDP <=> ADP + dTTP (R02093, EC 2.7.4.6). Catalysed by nucleoside-diphosphate kinase: V429_09945.

Reaction sequence 3
Step 1: UMP <=> UDP. ATP + UMP <=> ADP + UDP (R00158, EC 2.7.4.22). Catalysed by uridylate kinase: V429_06480.
Step 2: UDP <=> UTP. ATP + UDP <=> ADP + UTP (R00156, EC 2.7.4.6). Catalysed by nucleoside-diphosphate kinase: V429_09945.
Step 3: UTP => CTP. ATP + UTP + Ammonia <=> ADP + Orthophosphate + CTP (R00571, EC 6.3.4.2). Catalysed by CTP synthase: pyrG (V429_04365). Alternatively: ATP + UTP + L-Glutamine + H2O <=> ADP + Orthophosphate + CTP + L-Glutamate (R00573, EC 6.3.4.2). Catalysed by CTP synthase: pyrG.
Step 4: CTP <=> CDP. ATP + CDP <=> ADP + CTP (R00570, EC 2.7.4.6). Catalysed by nucleoside-diphosphate kinase: V429_09945.

Reaction sequence 4
Step 1: ADP => dADP. dADP + Thioredoxin disulfide + H2O <=> Thioredoxin + ADP (R02017, EC 1.17.4.1). Catalysed by ribonucleoside-diphosphate reductase alpha chain: V429_04635, V429_11630; ribonucleoside-diphosphate reductase beta chain: V429_11625.
Step 2: dADP => dATP. ATP + dADP <=> ADP + dATP (R01137, EC 2.7.4.6). Catalysed by nucleoside-diphosphate kinase: V429_09945.
Step 3: New starting compound: GDP => dGDP. dGDP + Thioredoxin disulfide + H2O <=> GDP + Thioredoxin (R02019, EC 1.17.4.1). Catalysed by ribonucleoside-diphosphate reductase alpha chain: V429_04635, V429_11630; ribonucleoside-diphosphate reductase beta chain: V429_11625.
Step 4: dGDP => dGTP. ATP + dGDP <=> ADP + dGTP (R01857, EC 2.7.4.6). Catalysed by nucleoside-diphosphate kinase: V429_09945.
Step 5: New starting compound: CDP => dCDP. dCDP + Thioredoxin disulfide + H2O <=> Thioredoxin + CDP (R02024, EC 1.17.4.1). Catalysed by ribonucleoside-diphosphate reductase alpha chain: V429_04635, V429_11630; ribonucleoside-diphosphate reductase beta chain: V429_11625.
Step 6: dCDP <=> dCTP. ATP + dCDP <=> ADP + dCTP (R02326, EC 2.7.4.6). Catalysed by nucleoside-diphosphate kinase: V429_09945.
Step 7: New starting compound: UDP => dUDP. Reaction R02018 (V429_04635, V429_11630, V429_11625), as in step 1 of reaction sequence 2.
Step 8: dUDP <=> dUTP. Reaction R02331 (V429_09945), as in step 2 of reaction sequence 2.

Further reactions
* 5,6-Dihydrouracil <=> 3-Ureidopropionate. 5,6-Dihydrouracil + H2O <=> 3-Ureidopropionate (R02269, EC 3.5.2.2). Catalysed by dihydropyrimidinase: V429_12605.
* (R)-5,6-Dihydrothymine <=> (R)-3-Ureidoisobutyrate. (R)-5,6-Dihydrothymine + H2O <=> (R)-3-Ureidoisobutyrate (R03055, EC 3.5.2.2). Catalysed by dihydropyrimidinase: V429_12605.
* (Z)-3-Ureidoacrylate peracid => (Z)-3-Peroxyaminoacrylate. (Z)-3-Ureidoacrylate peracid + H2O <=> (Z)-3-Peroxyaminoacrylate + Carbamate (R09947, EC 3.5.1.110). Catalysed by ureidoacrylate peracid hydrolase: V429_18035.
* 3-Oxopropanoate => 3-Hydroxypropanoate. 3-Hydroxypropanoate + NADP+ <=> 3-Oxopropanoate + NADPH + H+ (R09289, EC 1.1.1.-). Catalysed by 3-hydroxy acid dehydrogenase / malonic semialdehyde reductase: V429_02720.
* Uracil => UMP. UMP + Diphosphate <=> Uracil + 5-Phospho-alpha-D-ribose 1-diphosphate (R00966, EC 2.4.2.9). Catalysed by uracil phosphoribosyltransferase: upp (V429_15755).
* UMP => Uridine. UMP + H2O <=> Uridine + Orthophosphate (R00963, EC 3.1.3.5, 3.1.3.-). Catalysed by 5'-nucleotidase: V429_10655, V429_17615; 5'-nucleotidase: V429_14585; 5'/3'-nucleotidase: V429_04395; pyrimidine 5'-nucleotidase: V429_11370; 5'-nucleotidase / UDP-sugar diphosphatase: V429_05605.
* Uridine => UMP. ATP + Uridine <=> ADP + UMP (R00964, EC 2.7.1.48). Catalysed by uridine kinase: V429_12120.
* Uracil <=> Pseudouridine 5'-phosphate. Uracil + D-Ribose 5-phosphate <=> Pseudouridine 5'-phosphate + H2O (R01055, EC 4.2.1.70). Catalysed by pseudouridylate synthase: V429_18870.
* UMP => Uracil. UMP + H2O <=> Uracil + D-Ribose 5-phosphate (R12955, EC 3.2.2.10). Catalysed by pyrimidine/purine-5'-nucleotide nucleosidase: V429_06370.
* Uridine => UMP. UTP + Uridine <=> UDP + UMP (R00967). Catalysed by uridine kinase: V429_12120.
* Uridine => UMP. GTP + Uridine <=> GDP + UMP (R00968, EC 2.7.1.48). Catalysed by uridine kinase: V429_12120.
* Uridine => UMP. ITP + Uridine <=> IDP + UMP (R00970). Catalysed by uridine kinase: V429_12120.
* Uridine => Uracil. Uridine + H2O <=> Uracil + D-Ribose (R01080, EC 3.2.2.3, 3.2.2.8). Catalysed by pyrimidine-specific ribonucleoside hydrolase: V429_08390.
* Uridine <=> Uracil. Uridine + Orthophosphate <=> Uracil + alpha-D-Ribose 1-phosphate (R01876, EC 2.4.2.2, 2.4.2.3). Catalysed by uridine phosphorylase: V429_08380, V429_17680; purine/pyrimidine-nucleoside phosphorylase: V429_12750.
* Uridine => UMP. dGTP + Uridine <=> dGDP + UMP (R01880). Catalysed by uridine kinase: V429_12120.
* Uridine => UMP. dTTP + Uridine <=> dTDP + UMP (R02097). Catalysed by uridine kinase: V429_12120.
* Uridine => UMP. dCTP + Uridine <=> dCDP + UMP (R02327). Catalysed by uridine kinase: V429_12120.
* Uridine => UMP. dUTP + Uridine <=> dUDP + UMP (R02332). Catalysed by uridine kinase: V429_12120.
* dUMP => dUDP. ATP + dUMP <=> ADP + dUDP (R02098, EC 2.7.4.9). Catalysed by dTMP kinase: V429_12020.
* dUMP => Deoxyuridine. dUMP + H2O <=> Deoxyuridine + Orthophosphate (R02102, EC 3.1.3.5, 3.1.3.89, 3.1.3.-). Catalysed by 5'-nucleotidase: V429_10655, V429_17615; 5'-nucleotidase: V429_14585; 5'/3'-nucleotidase: V429_04395; 5'-deoxynucleotidase: V429_13315; pyrimidine 5'-nucleotidase: V429_11370; 5'-nucleotidase / UDP-sugar diphosphatase: V429_05605.
* Deoxyuridine => dUMP. ATP + Deoxyuridine <=> ADP + dUMP (R02099, EC 2.7.1.21). Catalysed by thymidine kinase: V429_10275.
* Deoxyuridine <=> Uracil. Deoxyuridine + Orthophosphate <=> Uracil + 2-Deoxy-D-ribose 1-phosphate (R02484, EC 2.4.2.3, 2.4.2.4). Catalysed by uridine phosphorylase: V429_08380, V429_17680; thymidine phosphorylase: V429_20240.
* dTMP => Thymidine. dTMP + H2O <=> Thymidine + Orthophosphate (R01569, EC 3.1.3.5, 3.1.3.89, 3.1.3.-). Catalysed by 5'-nucleotidase: V429_10655, V429_17615; 5'-nucleotidase: V429_14585; 5'/3'-nucleotidase: V429_04395; 5'-deoxynucleotidase: V429_13315; pyrimidine 5'-nucleotidase: V429_11370; 5'-nucleotidase / UDP-sugar diphosphatase: V429_05605.
* Thymidine => dTMP. ATP + Thymidine <=> ADP + dTMP (R01567, EC 2.7.1.21). Catalysed by thymidine kinase: V429_10275.
* dTMP => Thymine. dTMP + H2O <=> Thymine + 2-Deoxy-D-ribose 1-phosphate (R12956, EC 3.2.2.10). Catalysed by pyrimidine/purine-5'-nucleotide nucleosidase: V429_06370.
* Thymidine <=> Thymine + 2-Deoxy-D-ribose 1-phosphate. Thymidine + Orthophosphate <=> Thymine + 2-Deoxy-D-ribose 1-phosphate (R01570, EC 2.4.2.2, 2.4.2.4). Catalysed by thymidine phosphorylase: V429_20240; purine/pyrimidine-nucleoside phosphorylase: V429_12750.
* dTTP => dTMP. dTTP + H2O <=> dTMP + Diphosphate (R11323, EC 3.6.1.9, 3.6.1.-). Catalysed by nucleoside triphosphate diphosphatase: mazG (V429_04360); nucleoside triphosphate pyrophosphatase: V429_02135.
* Ureidoacrylate => Aminoacrylate + Carbamate. Ureidoacrylate + H2O <=> Aminoacrylate + Carbamate (R09980, EC 3.5.1.110). Catalysed by ureidoacrylate peracid hydrolase: V429_18035.
* UTP => UMP. UTP + H2O <=> UMP + Diphosphate (R00662, EC 3.6.1.9, 3.6.1.-). Catalysed by nucleoside triphosphate diphosphatase: mazG; nucleoside triphosphate pyrophosphatase: V429_02135; UTP pyrophosphatase: V429_10645.
* UTP => dUTP. UTP + Formate <=> dUTP + CO2 + H2O (R11635, EC 1.1.98.6). Catalysed by ribonucleoside-triphosphate reductase (formate): V429_06745.
* CTP => CMP. CTP + H2O <=> CMP + Diphosphate (R00515, EC 3.6.1.9, 3.6.1.-). Catalysed by nucleoside triphosphate diphosphatase: mazG; nucleoside triphosphate pyrophosphatase: V429_02135.
* CMP => Cytosine. CMP + H2O <=> Cytosine + D-Ribose 5-phosphate (R00510, EC 3.2.2.10). Catalysed by pyrimidine/purine-5'-nucleotide nucleosidase: V429_06370.
* Cytosine => Uracil. Cytosine + H2O <=> Uracil + Ammonia (R00974, EC 3.5.4.1). Catalysed by cytosine/creatinine deaminase: V429_00490.
* Cytosine <=> Cytidine. Cytidine + Orthophosphate <=> Cytosine + alpha-D-Ribose 1-phosphate (R02296, EC 2.4.2.2). Catalysed by purine/pyrimidine-nucleoside phosphorylase: V429_12750.
* Cytidine => CMP. ATP + Cytidine <=> ADP + CMP (R00513, EC 2.7.1.48). Catalysed by uridine kinase: V429_12120.
* CMP => Cytidine. CMP + H2O <=> Cytidine + Orthophosphate (R00511, EC 3.1.3.5, 3.1.3.-). Catalysed by 5'-nucleotidase: V429_10655, V429_17615; 5'-nucleotidase: V429_14585; 5'/3'-nucleotidase: V429_04395; pyrimidine 5'-nucleotidase: V429_11370; 5'-nucleotidase / UDP-sugar diphosphatase: V429_05605.
* Cytidine => CMP. UTP + Cytidine <=> UDP + CMP (R00516). Catalysed by uridine kinase: V429_12120.
* CMP <=> CDP. ATP + CMP <=> ADP + CDP (R00512, EC 2.7.4.25). Catalysed by CMP/dCMP kinase: V429_10205.
* dCMP => Deoxycytidine. dCMP + H2O <=> Deoxycytidine + Orthophosphate (R01664, EC 3.1.3.5, 3.1.3.89, 3.1.3.-). Catalysed by 5'-nucleotidase: V429_10655, V429_17615; 5'-nucleotidase: V429_14585; 5'/3'-nucleotidase: V429_04395; 5'-deoxynucleotidase: V429_13315; pyrimidine 5'-nucleotidase: V429_11370; 5'-nucleotidase / UDP-sugar diphosphatase: V429_05605.
* dCMP <=> dCDP. ATP + dCMP <=> ADP + dCDP (R01665, EC 2.7.4.25). Catalysed by CMP/dCMP kinase: V429_10205.
* 2'-Deoxy-5-hydroxymethylcytidine-5'-diphosphate => 2'-Deoxy-5-hydroxymethylcytidine-5'-triphosphate. 2'-Deoxy-5-hydroxymethylcytidine-5'-diphosphate + ATP <=> 2'-Deoxy-5-hydroxymethylcytidine-5'-triphosphate + ADP (R00139, EC 2.7.4.6). Catalysed by nucleoside-diphosphate kinase: V429_09945.
* Deoxycytidine => Deoxyuridine. Deoxycytidine + H2O <=> Deoxyuridine + Ammonia (R02485, EC 3.5.4.5). Catalysed by cytidine deaminase: V429_10550.
* dCTP => dUTP. dCTP + H2O <=> dUTP + Ammonia (R02325, EC 3.5.4.13). Catalysed by dCTP deaminase: V429_12115.
* Cytidine => CMP. GTP + Cytidine <=> GDP + CMP (R00517, EC 2.7.1.48). Catalysed by uridine kinase: V429_12120.
* Cytidine => CMP. dATP + Cytidine <=> dADP + CMP (R01548). Catalysed by uridine kinase: V429_12120.
* Cytidine => Uridine. Cytidine + H2O <=> Uridine + Ammonia (R01878, EC 3.5.4.5). Catalysed by cytidine deaminase: V429_10550.
* Cytidine => CMP. dGTP + Cytidine <=> dGDP + CMP (R02091). Catalysed by uridine kinase: V429_12120.
* Cytidine => Cytosine. Cytidine + H2O <=> Cytosine + D-Ribose (R02137, EC 3.2.2.8). Catalysed by pyrimidine-specific ribonucleoside hydrolase: V429_08390.
* Cytidine => CMP. dCTP + Cytidine <=> dCDP + CMP (R02371). Catalysed by uridine kinase: V429_12120.
* Cytidine => CMP. dUTP + Cytidine <=> dUDP + CMP (R02372). Catalysed by uridine kinase: V429_12120.
* CTP => dCTP. CTP + Formate <=> dCTP + CO2 + H2O (R11636, EC 1.1.98.6). Catalysed by ribonucleoside-triphosphate reductase (formate): V429_06745.
* 5-Methylcytosine => Thymine. 5-Methylcytosine + H2O <=> Thymine + Ammonia (R01411, EC 3.5.4.1). Catalysed by cytosine/creatinine deaminase: V429_00490.
* Pseudouridine => Pseudouridine 5'-phosphate. ATP + Pseudouridine <=> ADP + Pseudouridine 5'-phosphate (R03315, EC 2.7.1.83). Catalysed by pseudouridine kinase: V429_18875.
* 2',3'-Cyclic UMP => 3'-UMP. 2',3'-Cyclic UMP + H2O <=> 3'-UMP (R03538, EC 3.1.4.16). Catalysed by 2',3'-cyclic-nucleotide 2'-phosphodiesterase / 3'-nucleotidase: cpdB (V429_03010).
* 3'-UMP => Uridine. 3'-UMP + H2O <=> Uridine + Orthophosphate (R01877, EC 3.1.3.6). Catalysed by 2',3'-cyclic-nucleotide 2'-phosphodiesterase / 3'-nucleotidase: cpdB; 5'/3'-nucleotidase: V429_04395.
* 2',3'-Cyclic CMP => 3'-CMP. 2',3'-Cyclic CMP + H2O <=> 3'-CMP (R03929, EC 3.1.4.16). Catalysed by 2',3'-cyclic-nucleotide 2'-phosphodiesterase / 3'-nucleotidase: cpdB.
* 3'-CMP => Cytidine. 3'-CMP + H2O <=> Cytidine + Orthophosphate (R02370, EC 3.1.3.6). Catalysed by 2',3'-cyclic-nucleotide 2'-phosphodiesterase / 3'-nucleotidase: cpdB; 5'/3'-nucleotidase: V429_04395.

This pathway is Pyrimidine metabolism - Aeromonas hydrophila pc104A.
KEGG pathway ahp00240
Class: Metabolism > Nucleotide metabolism

Modules complete in this genome
* De novo pyrimidine biosynthesis, glutamine (+ PRPP) => UMP (M00051)
* Pyrimidine ribonucleotide biosynthesis, UMP => UDP/UTP,CDP/CTP (M00052)
* Deoxyribonucleotide biosynthesis, ADP/GDP/CDP/UDP => dATP/dGTP/dCTP/dUTP (M00053)
* Pyrimidine deoxyribonucleotide biosynthesis, UDP => dTTP (M00938)
